A KEGG organism pathway
Organism: Mycobacterium intracellulare subsp. intracellulare (Prokaryotes > Bacteria > Actinomycetota > Mycobacterium)
Genes are placed on KEGG's reference pathway by orthology. The organism may not use every step.

[Reaction sequence 1]
1. Pyruvate => (S)-2-Acetolactate. (S)-2-Acetolactate + CO2 <=> 2 Pyruvate (R00226, EC 2.2.1.6). Catalysed by acetolactate synthase I/II/III large subunit: MIP_05485, MIP_05555, MIP_07330, MIP_01018, MIP_06481, MIP_07613; acetolactate synthase I/III small subunit: MIP_05553.
2. (S)-2-Acetolactate <=> 3-Hydroxy-3-methyl-2-oxobutanoic acid (R05071, EC 1.1.1.86). Catalysed by ketol-acid reductoisomerase: MIP_05552.
3. 3-Hydroxy-3-methyl-2-oxobutanoic acid <=> (R)-2,3-Dihydroxy-3-methylbutanoate. (R)-2,3-Dihydroxy-3-methylbutanoate + NADP+ <=> 3-Hydroxy-3-methyl-2-oxobutanoic acid + NADPH + H+ (R04440, EC 1.1.1.86). Catalysed by ketol-acid reductoisomerase: MIP_05552.
Alternative to steps 2-3: (S)-2-Acetolactate => (R)-2,3-Dihydroxy-3-methylbutanoate. (R)-2,3-Dihydroxy-3-methylbutanoate + NADP+ <=> (S)-2-Acetolactate + NADPH + H+ (R04439, EC 1.1.1.86). Catalysed by ketol-acid reductoisomerase: MIP_05552.
4. (R)-2,3-Dihydroxy-3-methylbutanoate => 3-Methyl-2-oxobutanoic acid. (R)-2,3-Dihydroxy-3-methylbutanoate <=> 3-Methyl-2-oxobutanoic acid + H2O (R04441, EC 4.2.1.9). Catalysed by dihydroxy-acid dehydratase: MIP_07430.
5. 3-Methyl-2-oxobutanoic acid => L-Valine. L-Valine + 2-Oxoglutarate <=> 3-Methyl-2-oxobutanoic acid + L-Glutamate (R01214, EC 2.6.1.42). Catalysed by branched-chain amino acid aminotransferase: MIP_03159.
6. New starting compound: 2-Oxobutanoate => (S)-2-Aceto-2-hydroxybutanoate. Pyruvate + 2-Oxobutanoate <=> (S)-2-Aceto-2-hydroxybutanoate + CO2 (R08648, EC 2.2.1.6). Catalysed by acetolactate synthase I/II/III large subunit: MIP_05485, MIP_05555, MIP_07330, MIP_01018, MIP_06481, MIP_07613; acetolactate synthase I/III small subunit: MIP_05553.
7. (S)-2-Aceto-2-hydroxybutanoate <=> (R)-3-Hydroxy-3-methyl-2-oxopentanoate (R05069, EC 1.1.1.86). Catalysed by ketol-acid reductoisomerase: MIP_05552.
8. (R)-3-Hydroxy-3-methyl-2-oxopentanoate <=> (R)-2,3-Dihydroxy-3-methylpentanoate. (R)-2,3-Dihydroxy-3-methylpentanoate + NADP+ <=> (R)-3-Hydroxy-3-methyl-2-oxopentanoate + NADPH + H+ (R05068, EC 1.1.1.86). Catalysed by ketol-acid reductoisomerase: MIP_05552.
9. (R)-2,3-Dihydroxy-3-methylpentanoate => (S)-3-Methyl-2-oxopentanoic acid. (R)-2,3-Dihydroxy-3-methylpentanoate <=> (S)-3-Methyl-2-oxopentanoic acid + H2O (R05070, EC 4.2.1.9). Catalysed by dihydroxy-acid dehydratase: MIP_07430.
10. (S)-3-Methyl-2-oxopentanoic acid => L-Isoleucine. L-Isoleucine + 2-Oxoglutarate <=> (S)-3-Methyl-2-oxopentanoic acid + L-Glutamate (R02199, EC 2.6.1.42). Catalysed by branched-chain amino acid aminotransferase: MIP_03159.

[Reaction sequence 2]
1. 3-Methyl-2-oxobutanoic acid + Acetyl-CoA => alpha-Isopropylmalate. alpha-Isopropylmalate + CoA <=> Acetyl-CoA + 3-Methyl-2-oxobutanoic acid + H2O (R01213, EC 2.3.3.13). Catalysed by 2-isopropylmalate synthase: MIP_00721.
2. alpha-Isopropylmalate <=> (2R,3S)-3-Isopropylmalate. alpha-Isopropylmalate <=> 2-Isopropylmaleate + H2O (R03968, EC 4.2.1.33). Catalysed by 3-isopropylmalate/(R)-2-methylmalate dehydratase large subunit: MIP_05532; 3-isopropylmalate/(R)-2-methylmalate dehydratase small subunit: MIP_05531. Then: (2R,3S)-3-Isopropylmalate <=> 2-Isopropylmaleate + H2O (R04001, EC 4.2.1.33). Catalysed by 3-isopropylmalate/(R)-2-methylmalate dehydratase large subunit: MIP_05532; 3-isopropylmalate/(R)-2-methylmalate dehydratase small subunit: MIP_05531.
3. (2R,3S)-3-Isopropylmalate => 4-Methyl-2-oxopentanoate. (2R,3S)-3-Isopropylmalate + NAD+ <=> (2S)-2-Isopropyl-3-oxosuccinate + NADH + H+ (R04426, EC 1.1.1.85). Catalysed by 3-isopropylmalate dehydrogenase: MIP_05543. Then: 4-Methyl-2-oxopentanoate + CO2 <=> (2S)-2-Isopropyl-3-oxosuccinate (R01652). Non-enzymatic.

[Reaction sequence 3 (genes listed for only part of it)]
1. Pyruvate => (R)-2-Methylmalate. Reaction R07399. No gene is listed for this step.
2. (R)-2-Methylmalate => 2-Methylmaleate. (R)-2-Methylmalate <=> 2-Methylmaleate + H2O (R03896, EC 4.2.1.35). Catalysed by 3-isopropylmalate/(R)-2-methylmalate dehydratase large subunit: MIP_05532; 3-isopropylmalate/(R)-2-methylmalate dehydratase small subunit: MIP_05531.
3. 2-Methylmaleate => D-erythro-3-Methylmalate. 2-Methylmaleate + H2O <=> D-erythro-3-Methylmalate (R03898, EC 4.2.1.35). Catalysed by 3-isopropylmalate/(R)-2-methylmalate dehydratase large subunit: MIP_05532; 3-isopropylmalate/(R)-2-methylmalate dehydratase small subunit: MIP_05531.
4. D-erythro-3-Methylmalate => 2-Oxobutanoate. 2-Oxobutanoate + CO2 + NADH + H+ <=> D-erythro-3-Methylmalate + NAD+ (R00994, EC 1.1.1.85). Catalysed by 3-isopropylmalate dehydrogenase: MIP_05543.

[Further reactions]
L-Threonine => 2-Oxobutanoate. L-Threonine <=> 2-Oxobutanoate + Ammonia (R00996, EC 4.3.1.19). Catalysed by threonine dehydratase: MIP_04523.
3-Methyl-2-oxobutanoic acid <=> L-Valine. L-Valine + Pyruvate <=> 3-Methyl-2-oxobutanoic acid + L-Alanine (R01215, EC 2.6.1.66). Catalysed by alanine-synthesizing transaminase: MIP_07145.
L-Leucine <=> 4-Methyl-2-oxopentanoate. L-Leucine + 2-Oxoglutarate <=> 4-Methyl-2-oxopentanoate + L-Glutamate (R01090, EC 2.6.1.42). Catalysed by branched-chain amino acid aminotransferase: MIP_03159.

Name of this pathway: Valine, leucine and isoleucine biosynthesis - Mycobacterium intracellulare subsp. intracellulare
KEGG pathway mid00290
Class: Metabolism > Amino acid metabolism

[Modules complete in this genome]
Valine/isoleucine biosynthesis, pyruvate => valine / 2-oxobutanoate => isoleucine (M00019)
Isoleucine biosynthesis, threonine => 2-oxobutanoate => isoleucine (M00570)
Leucine biosynthesis, 2-oxoisovalerate => 2-oxoisocaproate (M00432)
